A KEGG organism pathway
Organism: Planococcus sp. MB-3u-03 (Prokaryotes > Bacteria > Bacilli > Planococcus)
The steps and any description are KEGG's general ones. This genome's genes are matched to them by orthology.

## Reaction sequence 1 (genes listed for only part of it)
1) L-Aspartate => 4-Phospho-L-aspartate. ATP + L-Aspartate <=> ADP + 4-Phospho-L-aspartate (R00480, EC 2.7.2.4). Catalysed by aspartate kinase: CW734_08240, CW734_12595.
2) 4-Phospho-L-aspartate => L-Aspartate 4-semialdehyde. Reaction R02291. No gene is listed for this step.
3) L-Aspartate 4-semialdehyde <=> L-Homoserine. L-Homoserine + NAD+ <=> L-Aspartate 4-semialdehyde + NADH + H+ (R01773, EC 1.1.1.3). Catalysed by homoserine dehydrogenase: CW734_05925, CW734_12590. Alternatively: L-Homoserine + NADP+ <=> L-Aspartate 4-semialdehyde + NADPH + H+ (R01775, EC 1.1.1.3). Catalysed by homoserine dehydrogenase: CW734_05925, CW734_12590.
4) L-Homoserine => O-Phospho-L-homoserine. Reaction R01771. No gene is listed for this step.
5) O-Phospho-L-homoserine => L-Threonine. O-Phospho-L-homoserine + H2O <=> L-Threonine + Orthophosphate (R01466, EC 4.2.3.1). Catalysed by threonine synthase: CW734_12585.

## Reaction sequence 2 (genes listed for only part of it)
1) Betaine => N,N-Dimethylglycine. Reaction R13016. No gene is listed for this step.
2) N,N-Dimethylglycine => Sarcosine. Reaction R01564 or R01565 or R13028. No gene is listed for this step.
3) Sarcosine => Glycine. Sarcosine + H2O + Oxygen <=> Glycine + Formaldehyde + Hydrogen peroxide (R00610, EC 1.5.3.1). Catalysed by sarcosine oxidase: CW734_17795.
4) Glycine <=> L-Serine. 5,10-Methylenetetrahydrofolate + Glycine + H2O <=> Tetrahydrofolate + L-Serine (R00945, EC 2.1.2.1). Catalysed by glycine hydroxymethyltransferase: CW734_14280.
5) L-Serine => Pyruvate. L-Serine <=> Pyruvate + Ammonia (R00220, EC 4.3.1.17, 4.3.1.19). Catalysed by L-serine dehydratase: sdaAA (CW734_11400), sdaAB (CW734_11405); threonine dehydratase: CW734_02910, CW734_05600.

## Reaction sequence 3 (genes listed for only part of it)
1) 3-Phospho-D-glycerate <=> 3-Phosphonooxypyruvate. 3-Phospho-D-glycerate + NAD+ <=> 3-Phosphonooxypyruvate + NADH + H+ (R01513, EC 1.1.1.95). Catalysed by D-3-phosphoglycerate dehydrogenase / 2-oxoglutarate reductase: CW734_15235.
2) 3-Phosphonooxypyruvate <=> O-Phospho-L-serine. Reaction R04173. No gene is listed for this step.
3) O-Phospho-L-serine => L-Serine. O-Phospho-L-serine + H2O <=> L-Serine + Orthophosphate (R00582, EC 3.1.3.3). Catalysed by phosphoserine phosphatase: CW734_15230.

## Further reactions
Ectoine => N(alpha)-Acetyl-L-2,4-diaminobutyrate. Ectoine + H2O <=> N(alpha)-Acetyl-L-2,4-diaminobutyrate (R09800, EC 3.5.4.44). Catalysed by ectoine hydrolase: CW734_05910.
L-Cystathionine <=> L-Cysteine. L-Cystathionine + H2O <=> L-Cysteine + Ammonia + 2-Oxobutanoate (R01001, EC 4.4.1.1). Catalysed by cystathionine gamma-lyase / homocysteine desulfhydrase: CW734_14630.
Glycine + Lipoylprotein <=> [Protein]-S8-aminomethyldihydrolipoyllysine + CO2 (R03425, EC 1.4.4.2). Catalysed by glycine cleavage system P protein (glycine dehydrogenase) subunit 2: CW734_09175.
Dihydrolipoylprotein => Lipoylprotein. Dihydrolipoylprotein + NAD+ <=> Lipoylprotein + NADH + H+ (R03815, EC 1.8.1.4). Catalysed by dihydrolipoyl dehydrogenase: lpdA (CW734_09300), lpdA (CW734_11885).
5-Hydroxyectoine <=> (2S,3S)-2-Acetamido-3-hydroxy-4-aminobutyrate. 5-Hydroxyectoine + H2O <=> (2S,3S)-2-Acetamido-3-hydroxy-4-aminobutyrate (R13638, EC 3.5.4.44). Catalysed by ectoine hydrolase: CW734_05910.
Glycine <=> L-2-Amino-3-oxobutanoic acid. Acetyl-CoA + Glycine <=> CoA + L-2-Amino-3-oxobutanoic acid (R00371, EC 2.3.1.29). Catalysed by glycine C-acetyltransferase: CW734_14605.
L-Threonine => 2-Oxobutanoate. L-Threonine <=> 2-Oxobutanoate + Ammonia (R00996, EC 4.3.1.19). Catalysed by threonine dehydratase: CW734_02910, CW734_05600.
D-Serine <=> Pyruvate. D-Serine <=> Pyruvate + Ammonia (R00221, EC 4.3.1.18). Catalysed by D-serine dehydratase: CW734_11510.
L-Serine => Phosphatidylserine. CDP-diacylglycerol + L-Serine <=> CMP + Phosphatidylserine (R01800, EC 2.7.8.8). Catalysed by CDP-diacylglycerol---serine O-phosphatidyltransferase: pssA (CW734_08770).
L-Serine => L-Tryptophan. L-Serine + Indoleglycerol phosphate <=> L-Tryptophan + D-Glyceraldehyde 3-phosphate + H2O (R02722, EC 4.2.1.20). Catalysed by tryptophan synthase alpha chain: CW734_03555; tryptophan synthase beta chain: CW734_03550.
D-Glycerate => 2-Phospho-D-glycerate. D-Glycerate + ATP <=> 2-Phospho-D-glycerate + ADP (R08572, EC 2.7.1.165). Catalysed by glycerate 2-kinase: CW734_05730.
2-Phospho-D-glycerate <=> 3-Phospho-D-glycerate (R01518, EC 5.4.2.11, 5.4.2.12). Catalysed by 2,3-bisphosphoglycerate-dependent phosphoglycerate mutase: CW734_12730; 2,3-bisphosphoglycerate-independent phosphoglycerate mutase: CW734_07045.

## Other genes on the map
gcvH (CW734_07150): glycine cleavage system protein H [K02437]

## Compounds on the reference map, across all species
CO2; Ammonia; Pyruvate; Glycine; Glyoxylate; L-Aspartate; L-Serine; L-Tryptophan; L-Cysteine; Tetrahydrofolate; 2-Oxobutanoate; Choline; 5,10-Methylenetetrahydrofolate; Hydroxypyruvate; L-Threonine; 3-Phospho-D-glycerate; Sarcosine; D-Glycerate; L-Homoserine; Creatine; 5-Aminolevulinate; L-Aspartate 4-semialdehyde; Methylglyoxal; Betaine aldehyde; Guanidinoacetate; 2-Phospho-D-glycerate; Betaine; D-Serine; 1,3-Diaminopropane; O-Phospho-L-serine; N,N-Dimethylglycine; O-Phospho-L-homoserine; [Protein]-S8-aminomethyldihydrolipoyllysine; Aminoacetone; Lipoylprotein; L-Cystathionine; Phosphatidylserine; Dihydrolipoylprotein; 4-Phospho-L-aspartate; (R)-1-Aminopropan-2-ol; 3-Phosphonooxypyruvate; L-2,4-Diaminobutanoate; L-2-Amino-3-oxobutanoic acid; L-Allothreonine; Ectoine; N(gamma)-Acetyldiaminobutyrate; 5-Hydroxyectoine; N(alpha)-Acetyl-L-2,4-diaminobutyrate

The pathway described above: Glycine, serine and threonine metabolism - Planococcus sp. MB-3u-03
KEGG pathway plx00260
Class: Metabolism > Amino acid metabolism

Serine is derived from 3-phospho-D-glycerate, an intermediate of glycolysis, and glycine is derived from serine. Threonine is an essential amino acid, which animals cannot synthesize. In bacteria and plants, threonine is derived from aspartate.

## Related pathways
Glycolysis / Gluconeogenesis; Citrate cycle (TCA cycle); Purine metabolism; Alanine, aspartate and glutamate metabolism; Cysteine and methionine metabolism; Valine, leucine and isoleucine biosynthesis; Lysine biosynthesis; Arginine and proline metabolism; Cyanoamino acid metabolism; D-Amino acid metabolism; Glycerophospholipid metabolism; Pyruvate metabolism; Glyoxylate and dicarboxylate metabolism; Propanoate metabolism; Methane metabolism; Porphyrin metabolism; Sulfur metabolism
